HOT1A3_Genbank_annotations_parsed_by_Pathway_Tools_gapfill_model_SEED_model (wosnat/HOT1A3-model): Valine, leucine and isoleucine biosynthesis
Organism: an organism or community that the file does not name
8 reactions and 8 genes.
The model file names no subsystems; reactions are grouped by the subsystem or pathway that their identifiers have in BiGG, VMH, KEGG or MetaCyc, so a group may be only a fragment of its pathway.

1. acetyl CoA 3 methyl 2 oxobutanoate C acetyltransferase thioester hydrolysing carboxymethyl forming, EC 2.3.3.13, 4.1.3.12
   H2O + Acetyl-CoA + 3-Methyl-2-oxobutanoate → CoA + H+ + 2-Isopropylmalate  (cytosol_0)
   Genes: ACZ81_RS04565

2. 2-Isopropylmalate hydro-lyase, EC 4.2.1.33
   2-Isopropylmalate ⇌ H2O + 2-Isopropylmaleate  (cytosol_0)
   Genes: ACZ81_RS04550 or ACZ81_RS04555

3. 3-Isopropylmalate hydro-lyase, EC 4.2.1.33
   3-Isopropylmalate ⇌ H2O + 2-Isopropylmaleate  (cytosol_0)
   Genes: ACZ81_RS04555 or ACZ81_RS04550

4. 3-Isopropylmalate:NAD+ oxidoreductase, EC 1.1.1.85
   NAD + 3-Isopropylmalate ⇌ NADH + H+ + 2-isopropyl-3-oxosuccinate  (cytosol_0)
   Genes: ACZ81_RS04560

5. 2-Oxo-4-methyl-3-carboxypentanoate decarboxylation
   H+ + 2-isopropyl-3-oxosuccinate → CO2 + 4MOP  (cytosol_0)
   Genes: unknown gene

6. 2 3 Dihydroxy 3 methylpentanoate hydro lyase, EC 4.2.1.9
   2,3-Dihydroxy-3-methylvalerate → H2O + 3MOP  (cytosol_0)
   Genes: ACZ81_RS19600

7. pyruvate 2 oxobutanoate acetaldehydetransferase decarboxylating, EC 2.2.1.6
   Pyruvate + H+ + 2-Oxobutyrate → CO2 + 2-Aceto-2-hydroxybutanoate  (cytosol_0)
   Genes: ACZ81_RS02225 or ACZ81_RS02230 or ACZ81_RS18265

8. pyruvate pyruvate acetaldehydetransferase decarboxylating, EC 2.2.1.6, 4.1.3.18
   2 Pyruvate + H+ → CO2 + (2S)-2-hydroxy-2-methyl-3-oxobutanoate  (cytosol_0)
   Genes: ACZ81_RS18265 or ACZ81_RS02230 or ACZ81_RS02225